One subsystem of NT5001 (franciscozorrilla/melanie_screen_GEMs), a genome-scale metabolic model of an organism or community that the file does not name: 49 reactions and 24 genes.
The model file names no subsystems; reactions are grouped by the subsystem or pathway that their identifiers have in BiGG, VMH, KEGG or MetaCyc, so a group may be only a fragment of its pathway.

reaction | equation | compartment | EC | gene rule | PMID
KDO(2)-lipid IV A transport via ABC system (periplasm to extracellular) | ATP [cytosol] + H2O [cytosol] + KDO(2)-lipid IV(A) [periplasm] -> ADP [cytosol] + H+ [cytosol] + Phosphate [cytosol] + KDO(2)-lipid IV(A) [extracellular space] | several | - | NZ_AP025240_1_499 or (NZ_AP025240_1_142 and NZ_AP025240_1_499) | -
3-deoxy -D-manno-octulosonic -acid 8-phosphate synthase | D-Arabinose 5-phosphate + H2O + Phosphoenolpyruvate -> 3-Deoxy-D-manno-octulosonate 8-phosphate + Phosphate | cytosol | 2.5.1.55 | NZ_AP025240_1_3548 | -
3-deoxy-manno-octulosonate-8-phosphatase | H2O + 3-Deoxy-D-manno-octulosonate 8-phosphate -> 3-Deoxy-D-manno-2-octulosonate + Phosphate | cytosol | 3.1.3.45 | NZ_AP025240_1_2489 | -
3-deoxy-manno-octulosonate cytidylyltransferase | CTP + 3-Deoxy-D-manno-2-octulosonate -> CMP-3-deoxy-D-manno-octulosonate + Diphosphate | cytosol | 2.7.7.38 | NZ_AP025240_1_3403 | -
3-deoxy-D-manno-octulosonic acid transferase | CMP-3-deoxy-D-manno-octulosonate + 2,3,2'3'-Tetrakis(beta-hydroxymyristoyl)-D-glucosaminyl-1,6-beta-D-glucosamine 1,4'-bisphosphate -> CMP + H+ + KDO-lipid IV(A) | cytosol | 2.4.99.12 | NZ_AP025240_1_1604 | -
3-deoxy-D-manno-octulosonic acid transferase | CMP-3-deoxy-D-manno-octulosonate + KDO-lipid IV(A) -> CMP + H+ + KDO(2)-lipid IV(A) | cytosol | 2.4.99.13 | NZ_AP025240_1_1604 | -
Endotoxin Synthesis (lauroyl transferase) | Dodecanoyl-ACP (n-C12:0ACP) + KDO(2)-lipid IV(A) -> Acyl carrier protein + KDO(2)-lipid IV(A) with laurate | cytosol | 2.3.1.241 | NZ_AP025240_1_1161 | -
UDP-N-acetylglucosamine acyltransferase | (R)-3-Hydroxytetradecanoyl-[acyl-carrier protein] + UDP-N-acetyl-D-glucosamine <-> Acyl carrier protein + UDP-3-O-(3-hydroxytetradecanoyl)-N-acetylglucosamine | cytosol | 2.3.1.129 | NZ_AP025240_1_111 or NZ_AP025240_1_1149 | -
UDP-3-O-acetylglucosamine deacetylase | H2O + UDP-3-O-(3-hydroxytetradecanoyl)-N-acetylglucosamine -> Acetate + UDP-3-O-(3-hydroxytetradecanoyl)-D-glucosamine | cytosol | 3.5.1.108 | NZ_AP025240_1_110 | -
UDP-3-O-(3-hydroxymyristoyl)glucosamine acyltransferase | (R)-3-Hydroxytetradecanoyl-[acyl-carrier protein] + UDP-3-O-(3-hydroxytetradecanoyl)-D-glucosamine -> Acyl carrier protein + H+ + UDP-2,3-bis(3-hydroxytetradecanoyl)glucosamine | cytosol | 2.3.1.191 | NZ_AP025240_1_109 | -
Lipid A disaccaride synthase | 2,3-Bis(3-hydroxytetradecanoyl)-beta-D-glucosaminyl 1-phosphate + UDP-2,3-bis(3-hydroxytetradecanoyl)glucosamine -> H+ + Lipid A Disaccharide + UDP | cytosol | 2.4.1.182 | NZ_AP025240_1_1905 | -
Tetraacyldisaccharide 4'kinase | ATP + Lipid A Disaccharide -> ADP + H+ + 2,3,2'3'-Tetrakis(beta-hydroxymyristoyl)-D-glucosaminyl-1,6-beta-D-glucosamine 1,4'-bisphosphate | cytosol | 2.7.1.130 | NZ_AP025240_1_1634 | -
UDP-sugar hydrolase | H2O + UDP-2,3-bis(3-hydroxytetradecanoyl)glucosamine -> 2 H+ + 2,3-Bis(3-hydroxytetradecanoyl)-beta-D-glucosaminyl 1-phosphate + UMP | cytosol | 3.6.1.54 | NZ_AP025240_1_570 | -
Endotoxin Synthesis (myristoyl transferase) | KDO(2)-lipid IV(A) with laurate + Myristoyl-ACP (n-C14:0ACP) -> Acyl carrier protein + KDO(2)-lipid (A) | cytosol | 2.3.1.243 | - | -
Heptosyltransferase I (LPS core synthesis) | ADP-L-glycero-D-manno-heptose + KDO(2)-lipid (A) -> ADP + H+ + Heptosyl-kdo2-lipidA | cytosol | 2.4 | - | -
Heptosyltransferase II (LPS core synthesis) | ADP-L-glycero-D-manno-heptose + Heptosyl-kdo2-lipidA -> ADP + H+ + Heptosyl-heptosyl-kdo2-lipidA | cytosol | 2 | NZ_AP025240_1_1160 | -
LPS heptose kinase I (LPS core synthesis) | ATP + Heptosyl-heptosyl-kdo2-lipidA -> ADP + H+ + Phospho-heptosyl-heptosyl-kdo2-lipidA | cytosol | - | - | -
Heptosyltransferase III (LPS core synthesis) | ADP-L-glycero-D-manno-heptose + Phospho-heptosyl-heptosyl-kdo2-lipidA -> ADP + H+ + Heptosyl-phospho-heptosyl-heptosyl-kdo2-lipidA | cytosol | - | - | -
LPS heptose kinase II (LPS core synthesis) | ATP + Heptosyl-phospho-heptosyl-heptosyl-kdo2-lipidA -> ADP + H+ + Phospho-heptosyl-phospho-heptosyl-heptosyl-kdo2-lipidA | cytosol | - | - | -
3-deoxy-D-manno-octulosonic acid transferase III (LPS core biosynthesis) | CMP-3-deoxy-D-manno-octulosonate + Phospho-heptosyl-phospho-heptosyl-heptosyl-kdo2-lipidA -> CMP + H+ + Kdo-phospho-heptosyl-phospho-heptosyl-heptosyl-kdo2-lipidA | cytosol | - | - | -
Rhamnosyltransferase I (LPS core biosynthesis) | DTDP-L-rhamnose + Kdo-phospho-heptosyl-phospho-heptosyl-heptosyl-kdo2-lipidA -> DTDP + H+ + Inner core oligosaccharide lipid A (E coli) | cytosol | - | - | -
Glucosyltransferase I (LPS core synthesis) | Inner core oligosaccharide lipid A (E coli) + UDPglucose -> Glucosyl-inner core oligosaccharide lipid A + H+ + UDP | cytosol | - | NZ_AP025240_1_2403 or NZ_AP025240_1_2878 | -
Galactosyltransferase I (LPS core synthesis) | Glucosyl-inner core oligosaccharide lipid A + UDPglucose -> Galactosyl-glucosyl-inner core oligosaccharide lipid A + H+ + UDP | cytosol | - | NZ_AP025240_1_2339 | -
Glucosyltransferase II (LPS core synthesis) | Galactosyl-glucosyl-inner core oligosaccharide lipid A + UDPglucose -> Glucosyl-galactosyl-glucosyl-inner core oligosaccharide lipid A + H+ + UDP | cytosol | - | NZ_AP025240_1_1167 | -
Glucosyltransferase III (LPS core synthesis) | Glucosyl-galactosyl-glucosyl-inner core oligosaccharide lipid A + UDPglucose -> Glucosyl-glucosyl-galactosyl-glucosyl-inner core oligosaccharide lipid A + H+ + UDP | cytosol | - | - | -
Heptosyltransferase IV (LPS core synthesis) | ADP-L-glycero-D-manno-heptose + Glucosyl-glucosyl-galactosyl-glucosyl-inner core oligosaccharide lipid A -> ADP + Core oligosaccharide lipid A + H+ | cytosol | 2.4.1.56 | - | -
Core oligosaccharide lipid A transport via ABC system (periplasm) | ATP [cytosol] + Core oligosaccharide lipid A [cytosol] + H2O [cytosol] -> ADP [cytosol] + H+ [cytosol] + Phosphate [cytosol] + Core oligosaccharide lipid A [periplasm] | several | - | NZ_AP025240_1_290 | -
Core oligosaccharide lipid A transport via ABC system (periplasm to extracellular) | ATP [cytosol] + H2O [cytosol] + Core oligosaccharide lipid A [periplasm] -> ADP [cytosol] + H+ [cytosol] + Phosphate [cytosol] + Core oligosaccharide lipid A [extracellular space] | several | - | NZ_AP025240_1_499 | -
O16 anitgen (x4) ligase (periplasm) | Core oligosaccharide lipid A + (O16 antigen)x4 undecaprenyl diphosphate -> H+ + (O16 antigen)x4 core oligosaccharide lipid A + Undecaprenyl diphosphate | periplasm | - | - | -
O16 antigen (x4) core oligosaccharide lipid A transport via ABC system (periplasm to extracellular) | ATP [cytosol] + H2O [cytosol] + (O16 antigen)x4 core oligosaccharide lipid A [periplasm] -> ADP [cytosol] + H+ [cytosol] + Phosphate [cytosol] + (O16 antigen)x4 core oligosaccharide lipid A [extracellular space] | several | - | NZ_AP025240_1_499 | -
Lipid A transport via ABC system (periplasm) | ATP [cytosol] + H2O [cytosol] + KDO(2)-lipid (A) [cytosol] -> ADP [cytosol] + H+ [cytosol] + Phosphate [cytosol] + KDO(2)-lipid (A) [periplasm] | several | - | NZ_AP025240_1_1169 or NZ_AP025240_1_290 | -
Lipid A transport via ABC system (periplasm to extracellular) | ATP [cytosol] + H2O [cytosol] + KDO(2)-lipid (A) [periplasm] -> ADP [cytosol] + H+ [cytosol] + Phosphate [cytosol] + KDO(2)-lipid (A) [extracellular space] | several | - | NZ_AP025240_1_499 or (NZ_AP025240_1_142 and NZ_AP025240_1_499) | -
Phosphoethanolamine transferase (c-C16:1) | KDO(2)-lipid (A) + Phosphatidylethanolamine (dihexadec-9enoyl, n-C16:1) -> 1,2-Diacyl-sn-glycerol (dihexadec-9-enoyl, n-C16:1) + Phosphoethanolamine KDO(2)-lipid (A) | periplasm | - | NZ_AP025240_1_4028 | -
Phosphoethanolamine lipid A transport via ABC system (periplasm to extracellular) | ATP [cytosol] + H2O [cytosol] + Phosphoethanolamine KDO(2)-lipid (A) [periplasm] -> ADP [cytosol] + H+ [cytosol] + Phosphate [cytosol] + Phosphoethanolamine KDO(2)-lipid (A) [extracellular space] | several | - | NZ_AP025240_1_499 | -
Phosphoethanolamine transferase (c-C16:1) | KDO(2)-lipid (A) + Phosphatidylethanolamine (dioctadec-11-enoyl, n-C18:1) -> 1,2-Diacyl-sn-glycerol (dioctadec-11-enoyl, n-C18:1) + Phosphoethanolamine KDO(2)-lipid (A) | periplasm | - | NZ_AP025240_1_4028 | -
Rhamanosyl-N-acetylglucosamyl-undecaprenyl diphosphate O-acetyltransferase (LPS O16 antigen biosynthesis) | Acetyl-CoA + Rhamanosyl-N-acetylglucosamyl-undecaprenyl diphosphate -> O-acetyl-rhamanosyl-N-acetylglucosamyl-undecaprenyl diphosphate + CoA | cytosol | - | NZ_AP025240_1_2649 | -
Glucosyltransferase I (LPS O16 antigen biosynthesis) | O-acetyl-rhamanosyl-N-acetylglucosamyl-undecaprenyl diphosphate + UDPglucose -> Glucosyl-O-acetyl-rhamanosyl-N-acetylglucosamyl-undecaprenyl diphosphate + H+ + UDP | cytosol | - | - | -
Galactofuranosyltransferase (LPS O16 antigen biosynthesis) | Glucosyl-O-acetyl-rhamanosyl-N-acetylglucosamyl-undecaprenyl diphosphate + UDP-D-galacto-1,4-furanose -> Galactofuranosyl-glucosyl-O-acetyl-rhamanosyl-N-acetylglucosamyl-undecaprenyl diphosphate + H+ + UDP | cytosol | - | - | -
Glucosyltransferase II (LPS O16 antigen biosynthesis) | Galactofuranosyl-glucosyl-O-acetyl-rhamanosyl-N-acetylglucosamyl-undecaprenyl diphosphate + UDPglucose -> H+ + O16 antigen undecaprenyl diphosphate + UDP | cytosol | - | - | -
O16 antigen (flippase, cytoplasm to periplasm) | O16 antigen undecaprenyl diphosphate [cytosol] -> O16 antigen undecaprenyl diphosphate [periplasm] | several | - | - | -
O16 antigen polymerase (periplasm) | 2 O16 antigen undecaprenyl diphosphate -> H+ + (O16 antigen)x2 undecaprenyl diphosphate + Undecaprenyl diphosphate | periplasm | - | - | -
O16 antigen polymerase (periplasm) | (O16 antigen)x2 undecaprenyl diphosphate + O16 antigen undecaprenyl diphosphate -> H+ + (O16 antigen)x3 undecaprenyl diphosphate + Undecaprenyl diphosphate | periplasm | - | - | -
O16 antigen polymerase (periplasm) | (O16 antigen)x3 undecaprenyl diphosphate + O16 antigen undecaprenyl diphosphate -> H+ + (O16 antigen)x4 undecaprenyl diphosphate + Undecaprenyl diphosphate | periplasm | - | - | -
Sedoheptulose 7-phosphate isomerase | Sedoheptulose 7-phosphate -> D-Glycero-D-manno-heptose 7-phosphate | cytosol | 5.3.1.28 | - | -
D-glycero-D-manno-heptose 7-phosphate kinase | ATP + D-Glycero-D-manno-heptose 7-phosphate -> ADP + D-Glycero-D-manno-heptose 1,7-bisphosphate + H+ | cytosol | - | NZ_AP025240_1_1708 | -
D-glycero-D-manno-heptose 1,7-bisphosphate phosphatase | D-Glycero-D-manno-heptose 1,7-bisphosphate + H2O -> D-Glycero-D-manno-heptose 1-phosphate + Phosphate | cytosol | - | - | -
D-glycero-D-manno-hepose 1-phosphate adenyltransferase | ATP + D-Glycero-D-manno-heptose 1-phosphate + H+ -> ADP-D-glycero-D-manno-heptose + Diphosphate | cytosol | 2.7.7.70 | NZ_AP025240_1_1708 | -
ADP-D-glycero-D-manno-heptose epimerase | ADP-D-glycero-D-manno-heptose -> ADP-L-glycero-D-manno-heptose | cytosol | 5.1.3.20 | - | -
Undecaprenyl phosphate transport (cytoplasm to periplasm) | Undecaprenyl phosphate [periplasm] -> Undecaprenyl phosphate [cytosol] | several | - | - | -

Subsystem: Lipopolysaccharide Biosynthesis / Recycling